Path2Models BMID000000141337: Citrate cycle (TCA cycle)
Organism: Chloroherpeton thalassium (strain ATCC 35110 / GB-78)
26 reactions and 37 genes.
The model assigns no subsystems; reactions are grouped by the KEGG pathway of their KEGG reaction, so a group may be only a fragment of its pathway. Arrows are two-way because the pipeline did not curate directions.

reaction | equation | compartment | EC | gene rule | PMID
oxalosuccinate carboxy-lyase (2-oxoglutarate-forming) | H(+) + oxalatosuccinate(3-) <-> CO(2) + 2-oxoglutarate | intracellular | 1.1.1.41, 1.1.1.42, 4.1.1.- | Ctha_0632 or Ctha_2161 or MetaCyc_GHTO_636_MONOMER | -
2-oxoglutarate:ferredoxin oxidoreductase (decarboxylating) | 2 H(+) + CO(2) + 2 reduced ferredoxin + succinyl-CoA(5-) <-> CoA + 2 oxidized ferredoxin + 2-oxoglutarate | intracellular | 1.2.7.3 | Ctha_1491 or Ctha_1492 or Ctha_2180 or Ctha_2202 or Ctha_2569 | -
R00621 | 2 H(+) + 2-oxoglutarate + Thiamine diphosphate <-> CO(2) + 3-Carboxy-1-hydroxypropyl-ThPP | intracellular | 1.2.4.2 | Ctha_2569 or Ctha_1491 or Ctha_1492 or Ctha_2180 or Ctha_2202 | -
R03316 | [Dihydrolipoyllysine-residue succinyltransferase] S-succinyldihydrolipoyllysine + Thiamine diphosphate <-> 3-Carboxy-1-hydroxypropyl-ThPP + Enzyme N6-(lipoyl)lysine | intracellular | 1.2.4.2 | Ctha_2569 or Ctha_1491 or Ctha_1492 or Ctha_2180 or Ctha_2202 | -
enzyme N6-(dihydrolipoyl)lysine:NAD+ oxidoreductase | H(+) + NADH(2-) + Enzyme N6-(lipoyl)lysine <-> dihydrolipoylprotein + NAD(+) | intracellular | 1.8.1.4 | Ctha_2180 or Ctha_1491 or Ctha_1492 or Ctha_2202 or Ctha_2569 or Ctha_0429 or Ctha_2297 | -
succinyl-CoA:enzyme N6-(dihydrolipoyl)lysine S-succinyltransferase | dihydrolipoylprotein + succinyl-CoA(5-) <-> CoA + [Dihydrolipoyllysine-residue succinyltransferase] S-succinyldihydrolipoyllysine | intracellular | 2.3.1.61 | Ctha_2202 or Ctha_1491 or Ctha_1492 or Ctha_2180 or Ctha_2569 | -
acetyl-CoA:enzyme N6-(dihydrolipoyl)lysine S-acetyltransferase | dihydrolipoylprotein + acetyl-CoA(4-) <-> CoA + [Dihydrolipoyllysine-residue acetyltransferase] S-acetyldihydrolipoyllysine | intracellular | 2.3.1.12 | Ctha_2180 | -
R03270 | H(+) + [Dihydrolipoyllysine-residue acetyltransferase] S-acetyldihydrolipoyllysine + Thiamine diphosphate <-> 2-Hydroxyethyl-ThPP + Enzyme N6-(lipoyl)lysine | intracellular | 1.2.4.1 | Ctha_2180 | -
pyruvate:thiamin diphosphate acetaldehydetransferase (decarboxylating) | H(+) + H(+) + pyruvate + Thiamine diphosphate <-> CO(2) + 2-Hydroxyethyl-ThPP | intracellular | 1.2.4.1, 2.2.1.6, 4.1.1.1 | Ctha_1630 or Ctha_1631 or Ctha_2180 | -
GTP:oxaloacetate carboxy-lyase (adding GTP;phosphoenolpyruvate-forming) | H(+) + oxaloacetate + GTP <-> CO(2) + GDP(2-) + phosphoenolpyruvate | intracellular | 4.1.1.32 | Ctha_1390 or Ctha_0795 or MetaCyc_GHTO_1417_MONOMER | -
ITP:oxaloacetate carboxy-lyase (adding ITP; phosphoenolpyruvate-forming) | H(+) + CO(2) + phosphoenolpyruvate + IDP <-> ITP(3-) + oxaloacetate | intracellular | 4.1.1.32, 4.1.1.49 | Ctha_1390 or Ctha_0795 | -
Succinate:CoA ligase (IDP-forming) | H(+) + phosphate + IDP + succinyl-CoA(5-) <-> CoA + succinate(2-) + ITP(3-) | intracellular | 6.2.1.4 | Ctha_2267 or Ctha_2680 | -
Succinate:CoA ligase (ADP-forming) | ADP + phosphate + succinyl-CoA(5-) <-> CoA + succinate(2-) + ATP | intracellular | 6.2.1.4, 6.2.1.5 | Ctha_2267 or Ctha_2680 | -
Succinate:CoA ligase (GDP-forming) | H(+) + CoA + succinate(2-) + GTP <-> GDP(2-) + phosphate + succinyl-CoA(5-) | intracellular | 6.2.1.4 | Ctha_2267 or Ctha_2680 | -
Succinate:ubiquinone oxidoreductase | succinate(2-) + Ubiquinone <-> Ubiquinol + fumarate(2-) | intracellular | 1.3.5.1 | Ctha_0163 or Ctha_0165 or Ctha_0456 or Ctha_0457 or Ctha_0458 or Ctha_1260 | -
(S)-malate hydro-lyase (fumarate-forming) | H2O + fumarate(2-) <-> (S)-malate | intracellular | 4.2.1.2 | Ctha_1855 or MetaCyc_GHTO_1893_MONOMER | -
(S)-malate:NAD+ oxidoreductase | H(+) + NADH(2-) + oxaloacetate <-> NAD(+) + (S)-malate | intracellular | 1.1.1.299, 1.1.1.37, 1.1.1.38 | Ctha_0098 or MetaCyc_GHTO_1222_MONOMER | -
Isocitrate:NAD+ oxidoreductase (decarboxylating) | NAD(+) + isocitrate(3-) <-> NADH(2-) + CO(2) + 2-oxoglutarate | intracellular | 1.1.1.286, 1.1.1.41 | Ctha_2161 or Ctha_0632 | -
pyruvate:ferredoxin 2-oxidoreductase (CoA-acetylating) | H(+) + CO(2) + reduced ferredoxin + acetyl-CoA(4-) <-> CoA + oxidized ferredoxin + pyruvate | intracellular | 1.2.7.-, 1.2.7.1 | Ctha_0743 or Ctha_2180 | -
Pyruvate:carbon-dioxide ligase (ADP-forming) | pyruvate + ATP + bicarbonate <-> H(+) + oxaloacetate + ADP + phosphate | intracellular | 6.4.1.1 | Ctha_2637 or Ctha_0175 | -
acetyl-CoA:oxaloacetate C-acetyltransferase [(pro-S)-carboxymethyl-forming, ADP-phosphorylating] | CoA + citrate + ATP <-> acetyl-CoA(4-) + oxaloacetate + ADP + phosphate | intracellular | 2.3.3.8, 4.1.3.6 | Ctha_2552 or Ctha_2553 or Ctha_0613 or MetaCyc_GHTO_2602_MONOMER | -
acetyl-CoA:oxaloacetate C-acetyltransferase (thioester-hydrolysing) | H2O + acetyl-CoA(4-) + oxaloacetate <-> H(+) + CoA + citrate | intracellular | 2.3.3.1, 2.3.3.3, 4.1.3.7 | Ctha_0613 or Ctha_2552 or Ctha_2553 or MetaCyc_GHTO_617_MONOMER | -
citrate hydro-lyase (cis-aconitate-forming) | H2O + cis-aconitate(3-) <-> citrate | intracellular | 4.2.1.3, 4.2.1.4 | Ctha_2453 or MetaCyc_GHTO_2500_MONOMER | -
ATP:oxaloacetate carboxy-lyase (transphosphorylating;phosphoenolpyruvate-forming) | CO(2) + ADP + phosphoenolpyruvate <-> ATP + oxaloacetate | intracellular | 4.1.1.49 | Ctha_0795 or Ctha_1390 | -
Isocitrate:NADP+ oxidoreductase | H(+) + oxalatosuccinate(3-) + NADPH <-> NADP(+) + isocitrate(3-) | intracellular | 1.1.1.42 | Ctha_0632 or Ctha_2161 | -
isocitrate hydro-lyase (cis-aconitate-forming) | H2O + cis-aconitate(3-) <-> isocitrate(3-) | intracellular | 4.2.1.3 | Ctha_2453 | -

Genes: Ctha_2180, Ctha_1491, Ctha_1492, Ctha_2202, Ctha_2569, Ctha_0429, Ctha_2297, Ctha_1390, Ctha_0795, MetaCyc_GHTO_1417_MONOMER, Ctha_2267, Ctha_2680, Ctha_0632, Ctha_2161, MetaCyc_GHTO_636_MONOMER, Ctha_2552, Ctha_2553, Ctha_0613, MetaCyc_GHTO_2602_MONOMER, Ctha_1855, MetaCyc_GHTO_1893_MONOMER, Ctha_2453, MetaCyc_GHTO_2500_MONOMER, MetaCyc_GHTO_617_MONOMER, Ctha_0098, MetaCyc_GHTO_1222_MONOMER, Ctha_2637, Ctha_0175, Ctha_1630, Ctha_1631, Ctha_0743, Ctha_0163, Ctha_0165, Ctha_0456, Ctha_0457, Ctha_0458, Ctha_1260